137591.34 (emmamglass/ProbioticsAndWomensHealth): Inositol phosphate metabolism
Organism: Weissella cibaria
3 reactions and 4 genes.
The model file names no subsystems; reactions are grouped by the subsystem or pathway that their identifiers have in BiGG, VMH, KEGG or MetaCyc, so a group may be only a fragment of its pathway.
Identifiers like wcb:AO080_07950 are KEGG genes, often of other species, which seem to stand in for this genome's matching genes.

1. 1D-myo-Inositol 1-phosphate phosphohydrolase (rxn30897_c), EC 3.1.3.25
   Inositol 1-phosphate + H2O => L-Inositol + Phosphate  (cytosol)
   Genes: wcb:AO080_07950

2. 1D-myo-Inositol 4-phosphate phosphohydrolase (rxn28169_c), EC 3.1.3.25
   Inositol 4-phosphate + H2O => Phosphate + L-Inositol  (cytosol)
   Genes: wcb:AO080_07950

3. scyllo-inositol:NADP+ oxidoreductase (rxn16801_c), EC 1.1.1.-, 1.1.1.371
   scyllo-Inositol + NADP <=> 2-Inosose + NADPH + H+  (cytosol)
   Genes: eol:Emtol_3117 or cao:Celal_0468 or liv:LIV_1702